Vitamin B6 metabolism in an organism or community that the file does not name
Subsystem of Clostridium_sp__L2-50_fna_assembly_RAST_fbamodel_SEED_model (hzauzqy/Exogenous-Nutrients), a genome-scale metabolic model of an organism or community that the file does not name. It holds 6 reactions and 5 genes.
The model file names no subsystems; reactions are grouped by the subsystem or pathway that their identifiers have in BiGG, VMH, KEGG or MetaCyc, so a group may be only a fragment of its pathway.

- ATP + Pyridoxal -> H+ + ADP + Pyridoxal phosphate in the cytosol_0. ATP:pyridoxal 5'-phosphotransferase (EC 2.7.1.35), encoded by COBRAProtein471 [Clostridium_sp._L2-50.fna_assembly.RAST.CDS.917].
- H2O + 4-(Phosphonooxy)-threonine -> Phosphate + 4-Hydroxy-L-threonine in the cytosol_0. O-Phospho-4-hydroxy-L-threonine phospho-lyase (adding water) (EC 4.2.3.1), encoded by COBRAProtein476 [Clostridium_sp._L2-50.fna_assembly.RAST.CDS.1452].
- ATP + Pyridoxol -> H+ + ADP + Pyridoxine phosphate in the cytosol_0. ATP pyridoxine 5 phosphotransferase (EC 2.7.1.-, 2.7.1.35), encoded by COBRAProtein471 [Clostridium_sp._L2-50.fna_assembly.RAST.CDS.917].
- ATP + PM -> H+ + ADP + Pyridoxamine phosphate in the cytosol_0. ATP:pyridoxal 5'-phosphotransferase (EC 2.7.1.35), encoded by COBRAProtein471 [Clostridium_sp._L2-50.fna_assembly.RAST.CDS.917].
- D-Ribulose5-phosphate + Glyceraldehyde3-phosphate + L-Glutamine -> H+ + 3 H2O + Phosphate + L-Glutamate + Pyridoxal phosphate in the cytosol_0. Pyridoxal 5 phosphate synthase, encoded by COBRAProtein543 [Clostridium_sp._L2-50.fna_assembly.RAST.CDS.413] or COBRAProtein544 [Clostridium_sp._L2-50.fna_assembly.RAST.CDS.414].
- 2-Oxoglutarate + 4-(Phosphonooxy)-threonine <-> L-Glutamate + 2-Oxo-3-hydroxy-4-phosphobutanoate in the cytosol_0. O-Phospho-4-hydroxy-L-threonine:2-oxoglutarate aminotransferase (EC 2.6.1.52), encoded by COBRAProtein572 [Clostridium_sp._L2-50.fna_assembly.RAST.CDS.172].

Genes: COBRAProtein471, COBRAProtein476, COBRAProtein543, COBRAProtein544, COBRAProtein572